SRR9220238.asm1 (Gibbons-Lab/2021_microbiome_course_data): Threonine and Lysine Metabolism
Organism: an organism or community that the file does not name
16 reactions and 20 genes.
The model file names no subsystems; reactions are grouped by the subsystem or pathway that their identifiers have in BiGG, VMH, KEGG or MetaCyc, so a group may be only a fragment of its pathway.

- L-Aspartate + ATP <-> 4-Phospho-L-aspartate + ADP in the cytosol. Aspartate kinase (EC 2.7.2.4), encoded by k141_21_2 or k141_23_316.
- L-Aspartate 4-semialdehyde + NADP+ + Phosphate <-> 4-Phospho-L-aspartate + H+ + NADPH in the cytosol. Aspartate-semialdehyde dehydrogenase (EC 1.2.1.11), encoded by k141_23_314.
- L-Allo-threonine + NADP+ <-> L-2-Amino-3-oxobutanoate + H+ + NADPH in the cytosol. L-allo-threonine dehydrogenase (EC 1.1.1.381), no gene assigned.
- L-Homoserine + NADP+ <-> L-Aspartate 4-semialdehyde + H+ + NADPH in the cytosol. Homoserine dehydrogenase (NADPH) (EC 1.1.1.3), encoded by k141_16_91 or k141_23_316.
- L-Aspartate 4-semialdehyde + Pyruvate -> 2,3-Dihydrodipicolinate + 2 H2O + H+ in the cytosol. Dihydrodipicolinate synthase, encoded by k141_21_23.
- 2,3-Dihydrodipicolinate + H+ + NADPH -> NADP+ + 2,3,4,5-Tetrahydrodipicolinate in the cytosol. Dihydrodipicolinate reductase (NADPH) (EC 1.3.1.26), encoded by k141_21_20.
- H2O + Succinyl-CoA + 2,3,4,5-Tetrahydrodipicolinate -> CoA + N-Succinyl-2-L-amino-6-oxoheptanedioate in the cytosol. Tetrahydrodipicolinate succinylase (EC 2.3.1.117), encoded by k141_11_33.
- 2-Oxoglutarate + N-Succinyl-LL-2,6-diaminoheptanedioate <-> L-Glutamate + N-Succinyl-2-L-amino-6-oxoheptanedioate in the cytosol. Succinyldiaminopimelate transaminase (EC 2.6.1.17), encoded by k141_13_13 or k141_15_161 or k141_22_39 or k141_22_515 or k141_23_253.
- ATP + L-Homoserine -> ADP + H+ + O-Phospho-L-homoserine in the cytosol. Homoserine kinase (EC 2.7.1.39), encoded by k141_16_92.
- H2O + O-Phospho-L-homoserine -> Phosphate + L-Threonine in the cytosol. Threonine synthase (EC 4.2.3.1), encoded by k141_22_480.
- L-Threonine -> Acetaldehyde + Glycine in the cytosol. Threonine aldolase (EC 4.1.2.48, 4.1.2.5), encoded by k141_22_479 or k141_22_70.
- H2O + L-Threonine O-3-phosphate -> Phosphate + L-Threonine in the periplasm. Phospho-L-threonine phosphatase (periplasmic) (EC 3.1.3), encoded by k141_19_17.
- H2O + N-Succinyl-LL-2,6-diaminoheptanedioate -> LL-2,6-Diaminoheptanedioate + Succinate in the cytosol. Succinyl-diaminopimelate desuccinylase (EC 3.5.1.18), encoded by k141_23_209.
- LL-2,6-Diaminoheptanedioate <-> Meso-2,6-Diaminoheptanedioate in the cytosol. Diaminopimelate epimerase (EC 5.1.1.7), encoded by k141_15_208.
- Meso-2,6-Diaminoheptanedioate + H+ -> CO2 + L-Lysine in the cytosol. Diaminopimelate decarboxylase (EC 4.1.1.20), encoded by k141_16_90.
- L-Allo-threonine -> Acetaldehyde + Glycine in the cytosol. L-allo-Threonine Aldolase, encoded by k141_22_479.